Nitrotoluene degradation - Klebsiella pneumoniae subsp. pneumoniae KPNIH27
KEGG pathway kpz00633
Organism: Klebsiella pneumoniae subsp. pneumoniae KPNIH27 (Prokaryotes > Bacteria > Enterobacteria > Klebsiella)
Projected from a reference pathway through KEGG orthologs, so not all of it need apply to this organism.
Only part of this genome's gene assignments is listed here.
Class: Metabolism > Xenobiotics biodegradation and metabolism

[Reactions]
  Trinitrotoluene => 4-Hydroxylamino-2,6-dinitrotoluene. Trinitrotoluene + 2 NADPH + 2 H+ <=> 4-Hydroxylamino-2,6-dinitrotoluene + 2 NADP+ + H2O (R08014, EC 1.-.-.-). Catalysed by N-ethylmaleimide reductase: KPNIH27_30045.
  Trinitrotoluene => 4-Hydroxylamino-2,6-dinitrotoluene. Trinitrotoluene + 2 NADH + 2 H+ <=> 4-Hydroxylamino-2,6-dinitrotoluene + 2 NAD+ + H2O (R08017, EC 1.-.-.-). Catalysed by N-ethylmaleimide reductase: KPNIH27_30045.
  Trinitrotoluene => 2-Hydroxylamino-4,6-dinitrotoluene. Trinitrotoluene + 2 NADH + 2 H+ <=> 2-Hydroxylamino-4,6-dinitrotoluene + 2 NAD+ + H2O (R08042, EC 1.-.-.-). Catalysed by N-ethylmaleimide reductase: KPNIH27_30045.
